Propanoate metabolism in an organism or community that the file does not name
Subsystem of SRR9205864.asm1 (Gibbons-Lab/2021_microbiome_course_data), a genome-scale metabolic model of an organism or community that the file does not name. It holds 6 reactions and 5 genes.
The model file names no subsystems; reactions are grouped by the subsystem or pathway that their identifiers have in BiGG, VMH, KEGG or MetaCyc, so a group may be only a fragment of its pathway.

- ATP + CoA + Propionate (n-C3:0) → AMP + Propanoyl-CoA + Diphosphate in the cytosol. Acetyl-CoA synthase (propionate) (EC 6.2.1.17), encoded by k141_578_4.
- CoA + Propionyladenylate ⇌ AMP + Propanoyl-CoA in the cytosol. PACPT_1, encoded by k141_578_4.
- ATP + Bicarbonate + Propanoyl-CoA → ADP + H+ + (S)-Methylmalonyl-CoA + Phosphate in the cytosol. Propionyl-CoA carboxylase (EC 6.4.1.3), encoded by k141_2337_1 or k141_2757_44 or (k141_2337_2 and k141_2757_44).
- FAD + Propanoyl-CoA ⇌ FADH2 + Propenoyl-CoA in the cytosol. PPNDH2, encoded by k141_374_44.
- ATP + Propionate (n-C3:0) ⇌ Propionyladenylate + Diphosphate in the cytosol. APAT_1, encoded by k141_578_4.
- CoA + (S)-Methylmalonate semialdehyde + NAD+ → CO2 + NADH + Propanoyl-CoA in the cytosol. (S)-Methylmalonate semialdehyde:NAD+ oxidoreductase (CoA-propanoylating) (EC 1.2.1.27), encoded by k141_374_44.